Pathway: Starch and sucrose metabolism - Chlamydia trachomatis D-EC
KEGG pathway ctd00500
Organism: Chlamydia trachomatis D-EC (Prokaryotes > Bacteria > Chlamydiota > Chlamydia)
Genes are placed on KEGG's reference pathway by orthology. The organism may not use every step.
Class: Metabolism > Carbohydrate metabolism

## Glycogen biosynthesis, glucose-1P => glycogen/starch (module M00854, complete in this genome)
Step 1: D-Glucose 1-phosphate => UDP-glucose. Reaction R00289. No gene is listed for this step.
Step 2: UDP-glucose => Amylose. Reaction R00292. No gene is listed for this step.
Step 3: From the substrate of step 1: D-Glucose 1-phosphate => ADP-glucose. ATP + D-Glucose 1-phosphate <=> Diphosphate + ADP-glucose (R00948, EC 2.7.7.27). Catalysed by glucose-1-phosphate adenylyltransferase: glgC (CTDEC_0489).
Step 4: ADP-glucose => Amylose. ADP-glucose + Amylose <=> ADP + Amylose (R02421, EC 2.4.1.21). Catalysed by starch synthase: glgA (CTDEC_0798).
Step 5: Amylose <=> Starch (R02110, EC 2.4.1.18). Catalysed by 1,4-alpha-glucan branching enzyme: glgB (CTDEC_0866).

## Further reactions
Starch => Maltodextrin. Starch + n H2O <=> (n+1) Maltodextrin (R11261, EC 3.2.1.68). Catalysed by isoamylase: glgX (CTDEC_0042).
Starch => D-Glucose 1-phosphate. Starch + Orthophosphate <=> Amylose + D-Glucose 1-phosphate (R02111, EC 2.4.1.1). Catalysed by glycogen phosphorylase: glgP (CTDEC_0248); 4-alpha-glucanotransferase: malQ (CTDEC_0087).
D-Glucose 6-phosphate <=> D-Fructose 6-phosphate (R00771, EC 5.3.1.9). Catalysed by glucose-6-phosphate isomerase: pgi (CTDEC_0378).
Maltose => D-Glucose + Amylose. Amylose + n D-Glucose <=> n Maltose (R05196, EC 2.4.1.25). Catalysed by 4-alpha-glucanotransferase: malQ.

## Modules complete in this genome
Glycogen biosynthesis, glucose-1P => glycogen/starch (M00854)
